Aminobenzoate degradation in Aliivibrio salmonicida (strain LFI1238)
Subsystem of Path2Models BMID000000141754, a genome-scale metabolic model of Aliivibrio salmonicida (strain LFI1238). It holds 2 reactions and 2 genes.
The model assigns no subsystems; reactions are grouped by the KEGG pathway of their KEGG reaction, so a group may be only a fragment of its pathway. Arrows are two-way because the pipeline did not curate directions.

reaction | equation | compartment | EC | gene rule | PMID
(S)-3-Hydroxybutanoyl-CoA hydro-lyase | H2O + crotonoyl-CoA(4-) <=> (S)-3-hydroxybutanoyl-CoA(4-) | intracellular | 4.2.1.-, 4.2.1.116, 4.2.1.17, 4.2.1.55 | VSAL_I2974 | -
Benzoyl phosphate phosphohydrolase | H2O + Benzoyl phosphate <=> 2 H(+) + benzoate + phosphate | intracellular | 3.6.1.7 | VSAL_I1706 | -